1496.3075.PATRIC.KEGGprot.bhi (csbl/cdifficile_diet_interactions): Fructose and mannose metabolism
Organism: an organism or community that the file does not name
19 reactions and 72 genes.
The model file names no subsystems; reactions are grouped by the subsystem or pathway that their identifiers have in BiGG, VMH, KEGG or MetaCyc, so a group may be only a fragment of its pathway.
Identifiers like lca:LSEI_2776 are KEGG genes, often of other species, which seem to stand in for this genome's matching genes.

1. Protein-N(pai)-phosphohistidine:sugar N(pai)-phosphotransferase (rxn15351_c), EC 2.7.1.69
   beta-D-Mannose + Protein N-pros-phosphohistidine <-> D-mannose-6-phosphate + Protein histidine  (cytosol)
   Genes: lca:LSEI_2776 or cdf:CD630_30670 or pdc:CDIF630_03351 or cdc:CD196_0955 or bcoa:BF29_3047 or cdf:CD630_04910 or cdc:CD196_0451 or cdf:CD630_30700 or lcs:LCBD_0389 or tep:TepRe1_1697 or abae:CL176_08740 or lzh:D1B17_12095 or cdf:CD630_32780 or cdf:CD630_04930 or tto:Thethe_01739 or cdf:CD630_32770 or cdf:CD630_02840 or cdf:CD630_30690 or bcl:ABC4073

2. D-mannose-6-phosphate aldose-ketose-isomerase (rxn32684_c), EC 5.3.1.8
   D-mannose-6-phosphate <-> 6-O-phosphonato-beta-D-fructofuranose  (cytosol)
   Genes: cdf:CD630_24910 or pyn:PNA2_1456

3. Diphosphate:Beta-D-Fructose-6-Phosphate 1-Phosphotransferase (rxn15298_c), EC 2.7.1.90
   PPi + 6-O-phosphonato-beta-D-fructofuranose <-> Phosphate + H+ + 1,6-di-O-phosphonato-beta-D-fructofuranose  (cytosol)
   Genes: cdf:CD630_31100

4. D-Mannitol-1-Phosphate:Nad+ 5-Oxidoreductase (rxn15354_c), EC 1.1.1.140
   NAD + D-mannitol-1-phosphate <-> NADH + H+ + 6-O-phosphonato-beta-D-fructofuranose  (cytosol)
   Genes: cdf:CD630_23310

5. ATP:D-fructose 6-phosphotransferase (rxn32658_c), EC 2.7.1.1, 2.7.1.4
   ATP + D-Fructose <-> ADP + H+ + 6-O-phosphonato-beta-D-fructofuranose  (cytosol)
   Genes: cdc:CD196_1726

6. D-Mannose 6-phosphate 1,6-phosphomutase (rxn32754_c), EC 5.4.2.8
   D-Mannose1-phosphate <-> D-mannose-6-phosphate  (cytosol)
   Genes: lmf:LMOf2365_1901

7. Protein-N(pai)-phosphohistidine:sugar N(pai)-phosphotransferase (rxn06348_c), EC 2.7.1.69
   D-Fructose + Protein N-pros-phosphohistidine <-> D-fructose-1-phosphate + Protein histidine  (cytosol)
   Genes: tep:TepRe1_2251 or cdc:CD196_2124 or cdf:CD630_30140 or cdf:CD630_31340 or cdf:CD630_25670 or pdc:CDIF630_03417 or cdc:CD196_2867 or cdc:CD196_2334 or hli:HLI_15845 or cdf:CD630_25660 or puf:UFO1_3332 or pdc:CDIF630_03298 or cdf:CD630_30150 or roc:HF520_02025 or cdf:CD630_25680 or cdc:CD196_0220 or gwc:GWCH70_3394 or tit:Thit_2024

8. D-Fructose 1-phosphate D-glyceraldehyde-3-phosphate-lyase (rxn38459_c), EC 4.1.2.13
   D-fructose-1-phosphate <-> Glycerone-phosphate + D-Glyceraldehyde  (cytosol)
   Genes: cdc:CD196_0388 or cdc:CD196_2932

9. L-Fuculose-1-Phosphate Lactaldehyde-Lyase (rxn31851_c), EC 4.1.2.17
   L-Fuculose1-phosphate <-> L-Lactaldehyde + Glycerone-phosphate  (cytosol)
   Genes: cdf:CD630_00450 or cdf:CD630_22770

10. Fructose-1-Phosphate Kinase (rxn30019_c), EC 2.7.1.56
   ATP + D-fructose-1-phosphate <-> ADP + H+ + D-fructose-1,6-bisphosphate  (cytosol)
   Genes: cdc:CD196_2125

11. Protein-N(pai)-phosphohistidine:sugar N(pai)-phosphotransferase (rxn06578_c), EC 2.7.1.69
   L-Sorbose + Protein N-pros-phosphohistidine <-> L-Sorbose 1P + Protein histidine  (cytosol)
   Genes: cdy:F3K33_23370

12. Protein-N(pai)-phosphohistidine:sugar N(pai)-phosphotransferase (rxn06224_c), EC 2.7.1.69
   D-Mannitol + Protein N-pros-phosphohistidine <-> 1-O-phosphonato-D-mannitol + Protein histidine  (cytosol)
   Genes: esx:ESOMN_v1c03080 or dat:HRM2_08670 or cdc:CD196_2177 or cdf:CD630_23320

13. Protein-N(pai)-phosphohistidine:sugar N(pai)-phosphotransferase (rxn06983_c), EC 2.7.1.69
   Sorbitol + Protein N-pros-phosphohistidine <-> D-mannitol-1-phosphate + Protein histidine  (cytosol)
   Genes: cdf:CD630_24140 or cdf:CD630_24170 or pdc:CDIF630_00883 or cdf:CD630_24180 or cdf:CD630_07640 or pdc:CDIF630_00884 or cdc:CD196_0714

14. D-sorbitol-6-phosphate:NAD 2-oxidoreductase (rxn15656_c), EC 1.1.1.140
   NAD + D-mannitol-1-phosphate <-> NADH + H+ + D-fructose-6-phosphate  (cytosol)
   Genes: cdc:CD196_0715

15. Mannose-1-Phosphate Guanylyltransferase (rxn33633_c), EC 2.7.7.13
   D-Mannose1-phosphate + GTP -> GDP-mannose + PPi  (cytosol)
   Genes: cdf:CD630_27790 or pyn:PNA2_1456 or ful:C4N20_04100

16. D-Allose-6-Phosphate Aldose-Ketose-Isomerase (rxn08113_c), EC 5.3.1.-
   D-Allose 6-phosphate <-> Allulose 6-phosphate  (cytosol)
   Genes: cdf:CD630_23200 or hor:Hore_17930 or cdf:CD630_34800

17. D-Glucitol:NAD+ 2-oxidoreductase (rxn00634_c), EC 1.1.1.124, 1.1.1.138, 1.1.1.14
   Sorbitol + NAD <-> NADH + H+ + D-Fructose  (cytosol)
   Genes: cdc:CD196_2134 or cdf:CD630_23230 or cdf:CD630_04900 or cdf:CD630_23240

18. alpha-D-Glucose aldose-ketose-isomerase (rxn32387_c), EC 5.3.1.5
   ALPHA-D-GLUCOSE <-> D-Fructose  (cytosol)
   Genes: cdf:CD630_30640

19. L-fucose:NAD+ 1-oxidoreductase (rxn14044_c), EC 1.1.1.122
   L-Fucose + NAD <-> L-Fucono-1,5-lactone + NADH + H+  (cytosol)
   Genes: rxy:Rxyl_3006

Genes: lca:LSEI_2776, cdf:CD630_30670, pdc:CDIF630_03351, cdc:CD196_0955, bcoa:BF29_3047, cdf:CD630_04910, cdc:CD196_0451, cdf:CD630_30700, lcs:LCBD_0389, tep:TepRe1_1697, abae:CL176_08740, lzh:D1B17_12095, cdf:CD630_32780, cdf:CD630_04930, tto:Thethe_01739, cdf:CD630_32770, cdf:CD630_02840, cdf:CD630_30690, bcl:ABC4073, tep:TepRe1_2251, cdc:CD196_2124, cdf:CD630_30140, cdf:CD630_31340, cdf:CD630_25670, pdc:CDIF630_03417, cdc:CD196_2867, cdc:CD196_2334, hli:HLI_15845, cdf:CD630_25660, puf:UFO1_3332, pdc:CDIF630_03298, cdf:CD630_30150, roc:HF520_02025, cdf:CD630_25680, cdc:CD196_0220, gwc:GWCH70_3394, tit:Thit_2024, cdf:CD630_27790, pyn:PNA2_1456, ful:C4N20_04100, cdf:CD630_24910, cdf:CD630_23200, hor:Hore_17930, cdf:CD630_34800, cdc:CD196_2134, cdf:CD630_23230, cdf:CD630_04900, cdf:CD630_23240, cdy:F3K33_23370, esx:ESOMN_v1c03080, dat:HRM2_08670, cdc:CD196_2177, cdf:CD630_23320, cdf:CD630_24140, cdf:CD630_24170, pdc:CDIF630_00883, cdf:CD630_24180, cdf:CD630_07640, pdc:CDIF630_00884, cdc:CD196_0714, cdf:CD630_31100, cdc:CD196_0388, cdc:CD196_2932, cdc:CD196_0715, cdf:CD630_00450, cdf:CD630_22770, cdc:CD196_2125, lmf:LMOf2365_1901, cdf:CD630_30640, cdf:CD630_23310, rxy:Rxyl_3006, cdc:CD196_1726